Cardiolipin Biosynthesis CL(10:0/16:1(11Z)/18:0/26:1(9Z)) (PW005379)

Organism: Saccharomyces cerevisiae S288C
Source: YMDB

Reactions of these enzymes among the pathway's metabolites
1. PA(10:0/16:1(11Z)) + Hydrogen Ion + Cytidine triphosphate => Pyrophosphate + CDP-DG(10:0/16:1(11Z)); enzyme: Phosphatidate cytidylyltransferase (CDS1), Phosphatidate cytidylyltransferase, mitochondrial (TAM41)
2. CDP-DG(10:0/16:1(11Z)) + Glycerol 3-phosphate => PGP(16:0/16:0) + Hydrogen Ion + Cytidine monophosphate; enzyme: CDP-diacylglycerol--glycerol-3-phosphate 3-phosphatidyltransferase (PGS1)
3. PGP(16:0/16:0) + water => phosphate + PG(16:0/16:0); enzyme: Phosphatidylglycerophosphatase GEP4, mitochondrial (GEP4)
4. PG(16:0/16:0) + CDP-DG(18:0/26:1(9Z)) => Cytidine monophosphate + Hydrogen Ion + CL(10:0/16:1(11Z)/18:0/26:1(9Z)); enzyme: Cardiolipin synthase (CRD1)
5. CL(10:0/16:1(11Z)/18:0/26:1(9Z)) => 1-MLCL(0:0/16:0/16:0/16:0); enzyme: Cld1p (N1P9W4)
6. 2-MLCL(16:0/16:0/16:0/0:0) => CL(10:0/16:1(11Z)/18:0/26:1(9Z)); enzyme: Taz1p (N1NWI7)

Proteins
Probable 1-acyl-sn-glycerol-3-phosphate acyltransferase (SLC1, YDL052C, P33333); Glycerol-3-phosphate O-acyltransferase 1 (GPT1, YBL011W, P32784); Glycerol-3-phosphate O-acyltransferase 2 (GPT2, YKR067W, P36148); Lysophospholipid acyltransferase (ALE1, YOR175C, Q08548); CDP-diacylglycerol--glycerol-3-phosphate 3-phosphatidyltransferase (PGS1, YCL004W, P25578); Phosphatidate cytidylyltransferase (CDS1, YBR029C, P38221); Cardiolipin synthase (CRD1, YDL142C, Q07560); Lipase 5 (TGL5, YOR081C, Q12043); Lipase 4 (TGL4, YKR089C, P36165); Phosphatidylglycerophosphatase GEP4, mitochondrial (GEP4, YHR100C, P38812); Taz1p (N1NWI7); Cld1p (N1P9W4); Mitochondrial distribution and morphology protein 35 (MDM35, YKL053C-A, O60200); Mitochondrial distribution and morphology protein 10 (MDM10, YAL010C, P18409); Maintenance of mitochondrial morphology protein 1 (MMM1, YLL006W, P41800); Mitochondrial distribution and morphology protein 34 (MDM34, YGL219C, P53083); Phosphatidate cytidylyltransferase, mitochondrial (TAM41, YGR046W, P53230); Protein UPS1, mitochondrial (UPS1, YLR193C, Q05776); Lysophosphatidic acid:oleoyl-CoA acyltransferase 1 (LOA1, YPR139C, Q06508); Mitochondrial distribution and morphology protein 12 (MDM12, YOL009C, Q92328)

Metabolites
Coenzyme A; Glycerol 3-phosphate; Pyrophosphate; LPA(16:0/0:0); Cytidine triphosphate; Palmityl-CoA; Dihydroxyacetone phosphate; Cytidine monophosphate; NADPH; NADP; hexadec-2-enoyl-CoA; palmitoyl-CoA; hydron; water; phosphate; PA(16:0/16:1(9Z)); CL(10:0/16:1(11Z)/18:0/26:1(9Z)); 1-MLCL(0:0/16:0/16:0/16:0); 2-MLCL(16:0/16:0/16:0/0:0); CDP-DG(10:0/16:1(11Z)); CDP-DG(18:0/26:1(9Z)); PA(10:0/16:1(11Z)); PGP(16:0/16:0); PG(16:0/16:0); Glycerone phosphate